EMBL GEMs Capnocytophaga ochracea DSM 7271: Murein Recycling
Organism: Capnocytophaga ochracea DSM 7271
13 reactions and 10 genes.
The model file names no subsystems; reactions are grouped by the subsystem or pathway that their identifiers have in BiGG, VMH, KEGG or MetaCyc, so a group may be only a fragment of its pathway.

1. D-alanine-D-alanine dipeptidase (ALAALAD), EC 3.4.13.22
   D-Alanyl-D-alanine + H2O -> 2 D-Alanine  (cytosol)
   Genes: COCH_RS10795 [WP_015783094_1]

2. L-alanyl-gamma-L-glutamate peptidase (LALGP), EC 3.4.13.18
   L-alanine-L-glutamate + H2O -> L-Alanine + L-Glutamate  (cytosol)
   Genes: COCH_RS10390 [WP_015783031_1]

3. Murein D,D-endopeptidase (murein4px4px4p) (periplasm) (MDDEP4pp)
   H2O + Three disacharide linked murein units (tetrapeptide crosslinked tetrapeptide (A2pm->D-ala) & tetrapeptide corsslinked tetrapeptide (A2pm->D-ala)) (middle of chain) -> Three disacharide linked murein units (tetrapeptide crosslinked tetrapeptide (A2pm->D-ala), one uncrosslinked tetrapaptide) (middle of chain)  (periplasm)

4. Murein lytic transglycosylase (murein4px4p4p) (periplasm) (MLTGY4pp)
   Three disacharide linked murein units (tetrapeptide crosslinked tetrapeptide (A2pm->D-ala), one uncrosslinked tetrapaptide) (middle of chain) -> N-Acetyl-D-glucosamine(anhydrous)N-Acetylmuramyl-tetrapeptide + Two disacharide linked murein units, tetrapeptide corsslinked tetrapeptide (A2pm->D-ala) (middle of chain)  (periplasm)
   Genes: COCH_RS01540 [WP_012797050_1]

5. N-Acetyl-D-glucosamine(anhydrous)N-Acetylmuramyl-tetrapeptide amidase (periplasm) (AGM4PApp)
   N-Acetyl-D-glucosamine(anhydrous)N-Acetylmuramyl-tetrapeptide + H2O -> L-alanine-D-glutamate-meso-2,6-diaminoheptanedioate-D-alanine + N-Acetyl-D-glucosamine(anhydrous)N-Acetylmuramic acid  (periplasm)
   Genes: COCH_RS10685 [WP_009411845_1]

6. Tetrapeptide L,D-carboxypeptidase (periplasm) (4PCPpp)
   L-alanine-D-glutamate-meso-2,6-diaminoheptanedioate-D-alanine + H2O -> L-alanine-D-glutamate-meso-2,6-diaminoheptanedioate + D-Alanine  (periplasm)

7. Murein D,D-endopeptidase (murein4px4p) (periplasm) (MDDEP1pp)
   H2O + Two disacharide linked murein units, tetrapeptide corsslinked tetrapeptide (A2pm->D-ala) (middle of chain) -> Two linked disacharide tetrapeptide murein units (uncrosslinked, middle of chain)  (periplasm)

8. Murein lytic transglycosylase (murein4p4p) (periplasm) (MLTGY1pp)
   Two linked disacharide tetrapeptide murein units (uncrosslinked, middle of chain) -> 2 N-Acetyl-D-glucosamine(anhydrous)N-Acetylmuramyl-tetrapeptide  (periplasm)
   Genes: COCH_RS01540 [WP_012797050_1]

9. Murein L,D-endopeptidase (murein3px3p) (periplasm) (MLDEP1pp)
   H2O + Two disacharide linked murein units, tripeptide crosslinked tripeptide (A2pm->A2pm) (middle of chain) -> Two linked disacharide tripeptide murein units (uncrosslinked, middle of chain)  (periplasm)
   Genes: COCH_RS05060 [WP_002675822_1] or COCH_RS03790 [WP_009409901_1] or COCH_RS00560 [WP_012796898_1] or COCH_RS00710 [WP_012796926_1] or sppA [WP_015782387_1] or COCH_RS09785 [WP_015782949_1]

10. Murein lytic transglycosylase (murein3p3p) (periplasm) (MLTGY3pp)
   Two linked disacharide tripeptide murein units (uncrosslinked, middle of chain) -> 2 N-Acetyl-D-glucosamine(anhydrous)N-Acetylmuramyl-tripeptide  (periplasm)
   Genes: COCH_RS01540 [WP_012797050_1]

11. N-Acetyl-D-glucosamine(anhydrous)N-Acetylmuramyl-tripeptide amidase (periplasm) (AGM3PApp)
   N-Acetyl-D-glucosamine(anhydrous)N-Acetylmuramyl-tripeptide + H2O -> L-alanine-D-glutamate-meso-2,6-diaminoheptanedioate + N-Acetyl-D-glucosamine(anhydrous)N-Acetylmuramic acid  (periplasm)
   Genes: COCH_RS10685 [WP_009411845_1]

12. Murein L,D-endopeptidase (murein5px3p) (periplasm) (MLDEP2pp)
   H2O + Two disacharide linked murein units, pentapeptide corsslinked tripeptide (A2pm->A2pm) (middle of chain) -> Two linked disacharide pentapeptide and tripeptide murein units (uncrosslinked, middle of chain)  (periplasm)
   Genes: COCH_RS05060 [WP_002675822_1] or COCH_RS03790 [WP_009409901_1] or COCH_RS00560 [WP_012796898_1] or COCH_RS00710 [WP_012796926_1] or sppA [WP_015782387_1] or COCH_RS09785 [WP_015782949_1]

13. Murein lytic transglycosylase (murein4p3p) (periplasm) (MLTGY2pp)
   Two linked disacharide tetrapeptide and tripeptide murein units (uncrosslinked, middle of chain) -> N-Acetyl-D-glucosamine(anhydrous)N-Acetylmuramyl-tripeptide + N-Acetyl-D-glucosamine(anhydrous)N-Acetylmuramyl-tetrapeptide  (periplasm)
   Genes: COCH_RS01540 [WP_012797050_1]